# Toluene degradation - Achromobacter sp. ES-001
KEGG pathway acha00623
Organism: Achromobacter sp. ES-001 (Prokaryotes > Bacteria > Betaproteobacteria > Achromobacter)
Derived from the reference map by orthology, which does not show that the pathway is active here.
Class: Metabolism > Xenobiotics biodegradation and metabolism

Reactions:
  Benzaldehyde => Benzoate. Benzaldehyde + NAD+ + H2O <=> Benzoate + NADH + H+ (R01419, EC 1.2.1.28). Catalysed by benzaldehyde dehydrogenase (NAD): KYT87_20590.
  3-Hydroxybenzaldehyde => 3-Hydroxybenzoate. 3-Hydroxybenzaldehyde + NAD+ + H2O <=> 3-Hydroxybenzoate + NADH + H+ (R07667, EC 1.2.1.28). Catalysed by benzaldehyde dehydrogenase (NAD): KYT87_20590.
  4-Hydroxybenzaldehyde => 4-Hydroxybenzoate. 4-Hydroxybenzaldehyde + NAD+ + H2O <=> 4-Hydroxybenzoate + NADH + H+ (R01293, EC 1.2.1.28). Catalysed by benzaldehyde dehydrogenase (NAD): KYT87_20590.
  4-Methylcatechol => 3-Methyl-cis,cis-hexadienedioate. 4-Methylcatechol + Oxygen <=> 3-Methyl-cis,cis-hexadienedioate (R05299, EC 1.13.11.1). Catalysed by catechol 1,2-dioxygenase: catA (KYT87_16035).
  3-Methyl-cis,cis-hexadienedioate => 4-Methylmuconolactone. 4-Methylmuconolactone <=> 3-Methyl-cis,cis-hexadienedioate (R05300, EC 5.5.1.1). Catalysed by muconate cycloisomerase: KYT87_16040.
  3-Methyl-cis,cis-hexadienedioate <=> 3-Methylmuconolactone (R09229, EC 5.5.1.1). Catalysed by muconate cycloisomerase: KYT87_16040.
  3-Chloro-2-methyldienelactone => 3-Chloro-2-methylmaleylacetate. 3-Chloro-2-methyldienelactone + H2O <=> 3-Chloro-2-methylmaleylacetate (R09220, EC 3.1.1.45). Catalysed by carboxymethylenebutenolidase: KYT87_02455, KYT87_07705, KYT87_23090.
  2-Chloro-5-methyl-cis-dienelactone => 2-Chloro-5-methylmaleylacetate. 2-Chloro-5-methyl-cis-dienelactone + H2O <=> 2-Chloro-5-methylmaleylacetate (R09222, EC 3.1.1.45). Catalysed by carboxymethylenebutenolidase: KYT87_02455, KYT87_07705, KYT87_23090.
